Cardiolipin Biosynthesis CL(18:1(9Z)/18:2(9Z,11Z)/16:1(9Z)/16:1(9Z)) (SMP0214737, PW216430)

Organism: Homo sapiens
Category: Metabolite Pathway / Metabolic

Description
Cardiolipin (CL) is an important component of the inner mitochondrial membrane where it constitutes about 20% of the total lipid composition. It is essential for the optimal function of numerous enzymes that are involved in mitochondrial energy metabolism (Wikipedia). Cardiolipin biosynthesis occurs mainly in the mitochondria, but there also exists an alternative synthesis route for CDP-diacylglycerol that takes place in the endoplasmic reticulum. This second route may supplement this pathway. All membrane-localized enzymes are coloured dark green in the image. First, dihydroxyacetone phosphate (or glycerone phosphate) from glycolysis is used by the cytosolic enzyme glycerol-3-phosphate dehydrogenase [NAD(+)] to synthesize sn-glycerol 3-phosphate. Second, the mitochondrial outer membrane enzyme glycerol-3-phosphate acyltransferase esterifies an acyl-group to the sn-1 position of sn-glycerol 3-phosphate to form 1-acyl-sn-glycerol 3-phosphate (lysophosphatidic acid or LPA). Third, the enzyme 1-acyl-sn-glycerol-3-phosphate acyltransferase converts LPA into phosphatidic acid (PA or 1,2-diacyl-sn-glycerol 3-phosphate) by esterifying an acyl-group to the sn-2 position of the glycerol backbone. PA is then transferred to the inner mitochondrial membrane to continue cardiolipin synthesis. Fourth, magnesium-dependent phosphatidate cytidylyltransferase catalyzes the conversion of PA into CDP-diacylglycerol. Fifth, CDP-diacylglycerol--glycerol-3-phosphate 3-phosphatidyltransferase synthesizes phosphatidylglycerophosphate (PGP). Sixth, phosphatidylglycerophosphatase and protein-tyrosine phosphatase dephosphorylates PGP to form phosphatidylglycerol (PG). Last, cardiolipin synthase catalyzes the synthesis of cardiolipin by transferring a phosphatidyl group from a second CDP-diacylglycerol to PG. It requires a divalent metal cation cofactor.

Reactions among these elements
1. Dihydroxyacetone phosphate + NADH => Glycerol 3-phosphate + NAD; catalyst: Glycerol-3-phosphate dehydrogenase [NAD(+)], cytoplasmic (GPD1)
2. Oleoyl-CoA + Glycerol 3-phosphate => Coenzyme A + LysoPA(18:1(9Z)/0:0); catalyst: Glycerol-3-phosphate acyltransferase (GPAM), glycerol-3-phosphate acyltransferase

Proteins
Glycerol-3-phosphate dehydrogenase [NAD(+)], cytoplasmic (GPD1, P21695); 1-Acyl-sn-glycerol-3-phosphate acyltransferase epsilon (AGPAT5, Q9NUQ2); Phosphatidate cytidylyltransferase 2 (CDS2, O95674); CDP-diacylglycerol--glycerol-3-phosphate 3-phosphatidyltransferase, mitochondrial (PGS1, Q32NB8); Phosphatidylglycerophosphatase and protein-tyrosine phosphatase 1 (PTPMT1, Q8WUK0); Cardiolipin synthase (CRLS1, Q9UJA2); Glycerol-3-phosphate acyltransferase

Genes in the diagram
GPAM

Metabolites
(9Z,11Z)-Octadecadienoyl-CoA; CDP-DG(16:1(9Z)/16:1(9Z)); Coenzyme A; Cytidine monophosphate; Cytidine triphosphate; Dihydroxyacetone phosphate; Glycerol 3-phosphate; Hydrogen Ion; LysoPA(18:1(9Z)/0:0); NAD; NADH; Oleoyl-CoA; PG(16:0/16:0); Phosphate; Pyrophosphate; Water

References
PMID 16678169, PMID 21173190, PMID 22409430, PMID 18238778, PMID 16460752, PMID 24549054, PMID 7772607, PMID 14702039, PMID 17974005